One subsystem of AGORA2 Staphylococcus epidermidis NIHLM070, a genome-scale metabolic model of Staphylococcus epidermidis NIHLM070, version 2.01: 21 reactions and 15 genes.

- chorismate + L-glutamine -> 4-amino-4-deoxychorismate + L-glutamate in the cytosol. 4-amino-4-deoxychorismate synthase (EC 2.6.1.85), encoded by Staphylococcus_epidermidis_NIHLM070__.RAST.CDS.2155 or Staphylococcus_epidermidis_NIHLM070__.RAST.CDS.528 or Staphylococcus_epidermidis_NIHLM070__.RAST.CDS.2154.
- 4-amino-4-deoxychorismate -> 4-Aminobenzoate + H+ + Pyruvate in the cytosol. 4-aminobenzoate synthase (EC 4.1.3.38), encoded by Staphylococcus_epidermidis_NIHLM070__.RAST.CDS.2153.
- 2-Amino-4-hydroxy-6-hydroxymethyl-7,8-dihydropteridine + 4-Aminobenzoate -> Dihydropteroate + H2O in the cytosol. dihydropteroate synthase (EC 2.5.1.15), encoded by Staphylococcus_epidermidis_NIHLM070__.RAST.CDS.1477.
- ATP + Dihydropteroate + L-glutamate -> ADP + 7,8-Dihydrofolate + H+ + phosphate in the cytosol. dihydrofolate synthase (EC 6.3.2.12), encoded by Staphylococcus_epidermidis_NIHLM070__.RAST.CDS.956 and Staphylococcus_epidermidis_NIHLM070__.RAST.CDS.956.
- 7,8-Dihydrofolate + NADP+ <-> Folate + NADPH in the cytosol. dihydrofolate reductase (EC 1.5.1.3), encoded by Staphylococcus_epidermidis_NIHLM070__.RAST.CDS.733.
- 7,8-Dihydrofolate + H+ + NADPH <-> NADP+ + 5,6,7,8-Tetrahydrofolate in the cytosol. Dihydrofolate Reductase (EC 1.5.1.3), encoded by Staphylococcus_epidermidis_NIHLM070__.RAST.CDS.733.
- ATP + L-glutamate + 5,6,7,8-Tetrahydrofolate -> ADP + H+ + phosphate + Tetrahydrofolyl-[Glu](2) in the cytosol. TetrahydrofolateL-glutamate gamma-ligase (ADP-forming) (EC 6.3.2.17), encoded by Staphylococcus_epidermidis_NIHLM070__.RAST.CDS.956 and Staphylococcus_epidermidis_NIHLM070__.RAST.CDS.956.
- ATP + Formate + 5,6,7,8-Tetrahydrofolate -> 10-Formyltetrahydrofolate + ADP + phosphate in the cytosol. Formate-Tetrahydrofolate Ligase (EC 6.3.2.17), encoded by Staphylococcus_epidermidis_NIHLM070__.RAST.CDS.1029.
- 10-Formyltetrahydrofolate + ATP + 4 L-glutamate -> 10-formyltetrahydrofolate-[Glu](5) + ADP + 3 H2O + H+ + phosphate in the cytosol. Folylpolyglutamate Synthetase (10Fthf) (EC 6.3.2.17), encoded by Staphylococcus_epidermidis_NIHLM070__.RAST.CDS.956 and Staphylococcus_epidermidis_NIHLM070__.RAST.CDS.956.
- H2O + 5,10-Methenyltetrahydrofolate <-> 10-Formyltetrahydrofolate + H+ in the cytosol. Methenyltetrahydrofolate Cyclohydrolase (EC 3.5.4.9), encoded by Staphylococcus_epidermidis_NIHLM070__.RAST.CDS.1029 or (Staphylococcus_epidermidis_NIHLM070__.RAST.CDS.631 and Staphylococcus_epidermidis_NIHLM070__.RAST.CDS.631).
- 2-Amino-4-hydroxy-6-hydroxymethyl-7,8-dihydropteridine diphosphate + 4-Aminobenzoate -> Dihydropteroate + Diphosphate in the cytosol. dihydropteroate synthase (EC 2.5.1.15), encoded by Staphylococcus_epidermidis_NIHLM070__.RAST.CDS.1477.
- 7,8-dihydroneopterin 3-triphosphate(4-) + 3 H2O -> Dihydroneopterin + 2 H+ + 3 phosphate in the cytosol. alkaline phosphatase (Dihydroneopterin) (EC 3.1.3.1), encoded by Staphylococcus_epidermidis_NIHLM070__.RAST.CDS.161.
- Dihydroneopterin -> 2-Amino-4-hydroxy-6-hydroxymethyl-7,8-dihydropteridine + glycolaldehyde in the cytosol. dihydroneopterin aldolase (EC 4.1.2.25), encoded by Staphylococcus_epidermidis_NIHLM070__.RAST.CDS.1478.
- 2-Amino-4-hydroxy-6-hydroxymethyl-7,8-dihydropteridine + ATP -> 2-Amino-4-hydroxy-6-hydroxymethyl-7,8-dihydropteridine diphosphate + AMP + H+ in the cytosol. 2-amino-4-hydroxy-6-hydroxymethyldihydropteridine diphosphokinase (EC 2.7.6.3), encoded by Staphylococcus_epidermidis_NIHLM070__.RAST.CDS.1479.
- 5-formyltetrahydrofolate(2-) + ATP -> ADP + 5,10-Methenyltetrahydrofolate + phosphate in the cytosol. 5-Formethyltetrahydrofolate Cyclo-Ligase (EC 6.3.3.2), encoded by Staphylococcus_epidermidis_NIHLM070__.RAST.CDS.854.
- 5,10-Methylenetetrahydrofolate + NADP+ <-> 5,10-Methenyltetrahydrofolate + NADPH in the cytosol. Methylenetetrahydrofolate Dehydrogenase (NADP) (EC 1.5.1.5), encoded by Staphylococcus_epidermidis_NIHLM070__.RAST.CDS.631 and Staphylococcus_epidermidis_NIHLM070__.RAST.CDS.631.
- 5-Methyltetrahydrofolate + NADP+ <-> 2 H+ + 5,10-Methylenetetrahydrofolate + NADPH in the cytosol. methylenetetrahydrofolate reductase NADPH2 (EC 1.5.1.20), encoded by Staphylococcus_epidermidis_NIHLM070__.RAST.CDS.1559.
- GTP + H2O -> Formamidopyrimidine nucleoside triphosphate in the cytosol. GTP 7, 8-8, 9-Dihydrolase (EC 3.5.4.16), encoded by Staphylococcus_epidermidis_NIHLM070__.RAST.CDS.2305.
- Formamidopyrimidine nucleoside triphosphate + H2O -> 2,5-Diaminopyrimidine nucleoside triphosphate + Formate + H+ in the cytosol. Formamidopyrimidine Nucleoside Triphosphate 7, 8-8, 9-Dihydrolase (EC 3.5.4.16), encoded by Staphylococcus_epidermidis_NIHLM070__.RAST.CDS.2305.
- 2,5-Diaminopyrimidine nucleoside triphosphate -> 2,5-Diamino-6-(5-triphosphoryl-3,4-trihydroxy-2-oxopentyl)- amino-4-oxopyrimidine in the cytosol. GTP 7, 8-8, 9-Dihydrolase (EC 3.5.4.16), encoded by Staphylococcus_epidermidis_NIHLM070__.RAST.CDS.2305.
- 7,8-dihydroneopterin 3-triphosphate(4-) + H2O -> 2,5-Diamino-6-(5-triphosphoryl-3,4-trihydroxy-2-oxopentyl)- amino-4-oxopyrimidine in the cytosol. 2-Amino-4-Hydroxy-6- (Erythro-1, 2, 3-Trihydroxypropyl) Dihydropteridine Triphosphate 7, 8-8, 9-Dihydrolase (EC 3.5.4.16), encoded by Staphylococcus_epidermidis_NIHLM070__.RAST.CDS.2305.

Genes: Staphylococcus_epidermidis_NIHLM070__.RAST.CDS.2153, Staphylococcus_epidermidis_NIHLM070__.RAST.CDS.2155, Staphylococcus_epidermidis_NIHLM070__.RAST.CDS.528, Staphylococcus_epidermidis_NIHLM070__.RAST.CDS.2154, Staphylococcus_epidermidis_NIHLM070__.RAST.CDS.161, Staphylococcus_epidermidis_NIHLM070__.RAST.CDS.733, Staphylococcus_epidermidis_NIHLM070__.RAST.CDS.956, Staphylococcus_epidermidis_NIHLM070__.RAST.CDS.1478, Staphylococcus_epidermidis_NIHLM070__.RAST.CDS.1477, Staphylococcus_epidermidis_NIHLM070__.RAST.CDS.854, Staphylococcus_epidermidis_NIHLM070__.RAST.CDS.1029, Staphylococcus_epidermidis_NIHLM070__.RAST.CDS.1479, Staphylococcus_epidermidis_NIHLM070__.RAST.CDS.1559, Staphylococcus_epidermidis_NIHLM070__.RAST.CDS.631, Staphylococcus_epidermidis_NIHLM070__.RAST.CDS.2305

Subsystem: Folate metabolism